Cardiolipin Biosynthesis CL(12:0/16:0/16:1(9Z)/22:1(11Z)) (PW007202)

Organism: Saccharomyces cerevisiae S288C
Source: YMDB

Proteins
Probable 1-acyl-sn-glycerol-3-phosphate acyltransferase (SLC1, YDL052C, P33333); Glycerol-3-phosphate O-acyltransferase 1 (GPT1, YBL011W, P32784); Glycerol-3-phosphate O-acyltransferase 2 (GPT2, YKR067W, P36148); Lysophospholipid acyltransferase (ALE1, YOR175C, Q08548); CDP-diacylglycerol--glycerol-3-phosphate 3-phosphatidyltransferase (PGS1, YCL004W, P25578); Phosphatidate cytidylyltransferase (CDS1, YBR029C, P38221); Cardiolipin synthase (CRD1, YDL142C, Q07560); Lipase 5 (TGL5, YOR081C, Q12043); Lipase 4 (TGL4, YKR089C, P36165); Phosphatidylglycerophosphatase GEP4, mitochondrial (GEP4, YHR100C, P38812); Taz1p (N1NWI7); Cld1p (N1P9W4); Mitochondrial distribution and morphology protein 35 (MDM35, YKL053C-A, O60200); Mitochondrial distribution and morphology protein 10 (MDM10, YAL010C, P18409); Maintenance of mitochondrial morphology protein 1 (MMM1, YLL006W, P41800); Mitochondrial distribution and morphology protein 34 (MDM34, YGL219C, P53083); Phosphatidate cytidylyltransferase, mitochondrial (TAM41, YGR046W, P53230); Protein UPS1, mitochondrial (UPS1, YLR193C, Q05776); Lysophosphatidic acid:oleoyl-CoA acyltransferase 1 (LOA1, YPR139C, Q06508); Mitochondrial distribution and morphology protein 12 (MDM12, YOL009C, Q92328)

Metabolites
Coenzyme A; Glycerol 3-phosphate; Pyrophosphate; LPA(16:0/0:0); Cytidine triphosphate; Palmityl-CoA; Dihydroxyacetone phosphate; Cytidine monophosphate; NADPH; NADP; hexadec-2-enoyl-CoA; palmitoyl-CoA; hydron; water; phosphate; PA(12:0/16:0); PA(16:0/16:1(9Z)); CL(12:0/16:0/16:1(9Z)/22:1(11Z)); 1-MLCL(0:0/12:0/16:0/16:1(9Z)); 2-MLCL(12:0/16:0/16:1(9Z)/0:0); CDP-DG(12:0/16:0); CDP-DG(16:0/16:0); PGP(16:0/16:0); PG(16:0/16:0); Glycerone phosphate

Reactions of these enzymes among the pathway's metabolites
1. CDP-DG(16:0/16:0) + Glycerol 3-phosphate => PGP(16:0/16:0) + hydron + Cytidine monophosphate; enzyme: CDP-diacylglycerol--glycerol-3-phosphate 3-phosphatidyltransferase (PGS1)
2. PGP(16:0/16:0) + water => phosphate + PG(16:0/16:0); enzyme: Phosphatidylglycerophosphatase GEP4, mitochondrial (GEP4)
3. PG(16:0/16:0) + CDP-DG(16:0/16:0) => Cytidine monophosphate + Hydrogen Ion + CL(12:0/16:0/16:1(9Z)/22:1(11Z)); enzyme: Cardiolipin synthase (CRD1)
4. CL(12:0/16:0/16:1(9Z)/22:1(11Z)) => 1-MLCL(0:0/12:0/16:0/16:1(9Z)); enzyme: Cld1p (N1P9W4)
5. PA(12:0/16:0) + Hydrogen Ion + Cytidine triphosphate => Pyrophosphate + CDP-DG(12:0/16:0); enzyme: Phosphatidate cytidylyltransferase (CDS1), Phosphatidate cytidylyltransferase, mitochondrial (TAM41)
6. CDP-DG(12:0/16:0) + Glycerol 3-phosphate => PGP(16:0/16:0) + Hydrogen Ion + Cytidine monophosphate; enzyme: CDP-diacylglycerol--glycerol-3-phosphate 3-phosphatidyltransferase (PGS1)
7. 2-MLCL(12:0/16:0/16:1(9Z)/0:0) => CL(12:0/16:0/16:1(9Z)/22:1(11Z)); enzyme: Taz1p (N1NWI7)